Pathway: Biosynthesis of cofactors - Fragaria vesca (woodland strawberry) (part 2 of 2)
KEGG pathway fve01240
Organism: Fragaria vesca (woodland strawberry) (Eukaryotes > Plants > Eudicots > Rose family)
Projected from a reference pathway through KEGG orthologs, so not all of it need apply to this organism.

Adenine ribonucleotide biosynthesis, IMP => ADP,ATP (module M00049, complete in this genome):
Step 3: AMP => ADP. ATP + AMP <=> 2 ADP (R00127, EC 2.7.4.3). Catalysed by adenylate kinase: 101293625, 101295251, 101295585, 101296586, 101310115, 101312094; adenylate kinase: 101293302.
Step 4: ADP => ATP. ATP + NDP <=> ADP + Nucleoside triphosphate (R00331, EC 2.7.4.6). Catalysed by nucleoside-diphosphate kinase: 101301838, 101312573, 105349266.

Lipoic acid biosynthesis, plants and bacteria, octanoyl-ACP => dihydrolipoyl-E2/H (module M00881, complete in this genome):
Step 1: Octanoyl-[acp] => [Lipoyl-carrier protein E2]-N6-octanoyl-L-lysine. Octanoyl-[acp] + Lipoyl-carrier protein E2 <=> [Lipoyl-carrier protein E2]-N6-octanoyl-L-lysine + Acyl-carrier protein (R12427, EC 2.3.1.181). Catalysed by lipoyl(octanoyl) transferase: 101290715.
Step 2: [Lipoyl-carrier protein E2]-N6-octanoyl-L-lysine => Enzyme N6-(dihydrolipoyl)lysine. [Lipoyl-carrier protein E2]-N6-octanoyl-L-lysine + [Fe-S] cluster scaffold protein carrying a [4Fe-4S]2+ cluster + 2 S-Adenosyl-L-methionine + 2 Reduced [2Fe-2S] ferredoxin + 8 H+ <=> Enzyme N6-(dihydrolipoyl)lysine + [Fe-S] cluster scaffold protein + 2 Hydrogen sulfide + 4 Fe2+ + 2 L-Methionine + 2 5'-Deoxyadenosine + 2 Oxidized [2Fe-2S] ferredoxin (R12423, EC 2.8.1.8). Catalysed by lipoyl synthase: 101303353, 101314461.
Step 3: From the substrate of step 1: Octanoyl-[acp] => [Glycine cleavage system H]-N6-octanoyl-L-lysine. Octanoyl-[acp] + Glycine cleavage system H <=> [Glycine cleavage system H]-N6-octanoyl-L-lysine + Acyl-carrier protein (R12428, EC 2.3.1.181). Catalysed by lipoyl(octanoyl) transferase: 101290715; lipoyl(octanoyl) transferase 2: 101302417.
Step 4: [Glycine cleavage system H]-N6-octanoyl-L-lysine => Dihydrolipoylprotein. [Glycine cleavage system H]-N6-octanoyl-L-lysine + [Fe-S] cluster scaffold protein carrying a [4Fe-4S]2+ cluster + 2 S-Adenosyl-L-methionine + 2 Reduced [2Fe-2S] ferredoxin + 8 H+ <=> Dihydrolipoylprotein + [Fe-S] cluster scaffold protein + 2 Hydrogen sulfide + 4 Fe2+ + 2 L-Methionine + 2 5'-Deoxyadenosine + 2 Oxidized [2Fe-2S] ferredoxin (R12424, EC 2.8.1.8). Catalysed by lipoyl synthase: 101303353, 101314461.

Glutathione biosynthesis, glutamate => glutathione (module M00118, complete in this genome):
Step 1: L-Glutamate => gamma-L-Glutamyl-L-cysteine. ATP + L-Glutamate + L-Cysteine <=> ADP + Orthophosphate + gamma-L-Glutamyl-L-cysteine (R00894, EC 6.3.2.2). Catalysed by glutamate---cysteine ligase: 101304382.
Step 2: gamma-L-Glutamyl-L-cysteine => Glutathione. ATP + gamma-L-Glutamyl-L-cysteine + Glycine <=> ADP + Orthophosphate + Glutathione (R00497, EC 6.3.2.3). Catalysed by glutathione synthase: 101305956.

Plastoquinone biosynthesis, homogentisate + solanesyl-PP => plastoquinol (module M00933, complete in this genome):
Step 1: Homogentisate + all-trans-Nonaprenyl diphosphate => 2-Methyl-6-solanyl-1,4-benzoquinol. Homogentisate + all-trans-Nonaprenyl diphosphate <=> 2-Methyl-6-solanyl-1,4-benzoquinol + Diphosphate + CO2 (R08782, EC 2.5.1.117). Catalysed by homogentisate solanesyltransferase: 101315076.
Step 2: 2-Methyl-6-solanyl-1,4-benzoquinol => Plastoquinol-9. S-Adenosyl-L-methionine + 2-Methyl-6-solanyl-1,4-benzoquinol <=> S-Adenosyl-L-homocysteine + Plastoquinol-9 (R10709, EC 2.1.1.295). Catalysed by MPBQ/MSBQ methyltransferase: 101303502, 101310277.

Pimeloyl-ACP biosynthesis, BioC-BioH pathway, malonyl-ACP => pimeloyl-ACP (module M00572, partly present):
Step 1: Malonyl-[acyl-carrier protein] => Malonyl-[acp] methyl ester. Reaction R09543. No gene is listed for this step.
Step 2: Malonyl-[acp] methyl ester => 3-Ketoglutaryl-[acp] methyl ester. Malonyl-[acp] methyl ester + Malonyl-[acyl-carrier protein] <=> 3-Ketoglutaryl-[acp] methyl ester + CO2 + Acyl-carrier protein (R10115, EC 2.3.1.179). Catalysed by 3-oxoacyl-[acyl-carrier-protein] synthase II: 101293992, 101304414, 101310525, 101313775, 101315077.
Step 3: 3-Ketoglutaryl-[acp] methyl ester => 3-Hydroxyglutaryl-[acp] methyl ester. 3-Ketoglutaryl-[acp] methyl ester + NADPH + H+ <=> 3-Hydroxyglutaryl-[acp] methyl ester + NADP+ (R10116, EC 1.1.1.100). Catalysed by 3-oxoacyl-[acyl-carrier protein] reductase: 101296854, 101298282, 101309825.
Step 4: 3-Hydroxyglutaryl-[acp] methyl ester => Enoylglutaryl-[acp] methyl ester. 3-Hydroxyglutaryl-[acp] methyl ester <=> Enoylglutaryl-[acp] methyl ester + H2O (R10117, EC 4.2.1.59). Catalysed by 3-hydroxyacyl-[acyl-carrier-protein] dehydratase: 101308816.
Step 5: Enoylglutaryl-[acp] methyl ester => Glutaryl-[acp] methyl ester. Enoylglutaryl-[acp] methyl ester + NADPH + H+ <=> Glutaryl-[acp] methyl ester + NADP+ (R10118, EC 1.3.1.10). Catalysed by enoyl-[acyl-carrier protein] reductase I: 101291943, 101303102.
Step 6: Glutaryl-[acp] methyl ester => 3-Ketopimeloyl-[acp] methyl ester. Glutaryl-[acp] methyl ester + Malonyl-[acyl-carrier protein] <=> 3-Ketopimeloyl-[acp] methyl ester + CO2 + Acyl-carrier protein (R10119, EC 2.3.1.179). Catalysed by 3-oxoacyl-[acyl-carrier-protein] synthase II: 101293992, 101304414, 101310525, 101313775, 101315077.
Step 7: 3-Ketopimeloyl-[acp] methyl ester => 3-Hydroxypimeloyl-[acp] methyl ester. 3-Ketopimeloyl-[acp] methyl ester + NADPH + H+ <=> 3-Hydroxypimeloyl-[acp] methyl ester + NADP+ (R10120, EC 1.1.1.100). Catalysed by 3-oxoacyl-[acyl-carrier protein] reductase: 101296854, 101298282, 101309825.
Step 8: 3-Hydroxypimeloyl-[acp] methyl ester => Enoylpimeloyl-[acp] methyl ester. 3-Hydroxypimeloyl-[acp] methyl ester <=> Enoylpimeloyl-[acp] methyl ester + H2O (R10121, EC 4.2.1.59). Catalysed by 3-hydroxyacyl-[acyl-carrier-protein] dehydratase: 101308816.
Step 9: Enoylpimeloyl-[acp] methyl ester => Pimeloyl-[acyl-carrier protein] methyl ester. Enoylpimeloyl-[acp] methyl ester + NADPH + H+ <=> Pimeloyl-[acyl-carrier protein] methyl ester + NADP+ (R10122, EC 1.3.1.10). Catalysed by enoyl-[acyl-carrier protein] reductase I: 101291943, 101303102.
Step 10: Pimeloyl-[acyl-carrier protein] methyl ester => Pimeloyl-[acyl-carrier protein]. Reaction R09725. No gene is listed for this step.

Heme biosynthesis, bacteria, glutamyl-tRNA => coproporphyrin III => heme (module M00926, partly present):
Step 1: L-Glutamyl-tRNA(Glu) => (S)-4-Amino-5-oxopentanoate. Reaction R04109 (101302076, 101310196), as in step 2 of module M00121.
Step 2: (S)-4-Amino-5-oxopentanoate => 5-Aminolevulinate. Reaction R02272 (101294062), as in step 3 of module M00121.
Step 3: 5-Aminolevulinate => Porphobilinogen. Reaction R00036 (101303675), as in step 4 of module M00121.
Step 4: Porphobilinogen => Hydroxymethylbilane. Reaction R00084 (101297871, 101313794), as in step 5 of module M00121.
Step 5: Hydroxymethylbilane => Uroporphyrinogen III. Reaction R03165 (101313861), as in step 6 of module M00121.
Step 6: Uroporphyrinogen III => Coproporphyrinogen III. Reaction R03197 (101298098, 101299710), as in step 7 of module M00121.
Step 7: Coproporphyrinogen III => Coproporphyrin III. Coproporphyrinogen III + 3 Oxygen <=> Coproporphyrin III + 3 Hydrogen peroxide (R04178, EC 1.3.3.15). Catalysed by protoporphyrinogen/coproporphyrinogen III oxidase: 101295835, 101301051.
Step 8: Coproporphyrin III => Fe-coproporphyrin III. Fe-coproporphyrin III + 2 H+ <=> Coproporphyrin III + Fe2+ (R11329, EC 4.99.1.9). Catalysed by protoporphyrin/coproporphyrin ferrochelatase: 101304443, 101305768.
Step 9: Fe-coproporphyrin III => Heme. Reaction R11522. No gene is listed for this step.

Siroheme biosynthesis, glutamyl-tRNA => siroheme (module M00846, partly present):
Step 1: L-Glutamyl-tRNA(Glu) => (S)-4-Amino-5-oxopentanoate. Reaction R04109 (101302076, 101310196), as in step 2 of module M00121.
Step 2: (S)-4-Amino-5-oxopentanoate => 5-Aminolevulinate. Reaction R02272 (101294062), as in step 3 of module M00121.
Step 3: 5-Aminolevulinate => Porphobilinogen. Reaction R00036 (101303675), as in step 4 of module M00121.
Step 4: Porphobilinogen => Hydroxymethylbilane. Reaction R00084 (101297871, 101313794), as in step 5 of module M00121.
Step 5: Hydroxymethylbilane => Uroporphyrinogen III. Reaction R03165 (101313861), as in step 6 of module M00121.
Step 6: Uroporphyrinogen III => Precorrin 2. 2 S-Adenosyl-L-methionine + Uroporphyrinogen III <=> 2 S-Adenosyl-L-homocysteine + Precorrin 2 (R03194, EC 2.1.1.107). Catalysed by uroporphyrin-III C-methyltransferase: 101311702.
Step 7: Precorrin 2 => Sirohydrochlorin. Reaction R03947. No gene is listed for this step.
Step 8: Sirohydrochlorin => Siroheme. Siroheme + 2 H+ <=> Fe2+ + Sirohydrochlorin (R02864, EC 4.99.1.4). Catalysed by sirohydrochlorin ferrochelatase: 101314340.

Ubiquinone biosynthesis, eukaryotes, 4-hydroxybenzoate + polyprenyl-PP => ubiquinone (module M00128, partly present):
Step 1: 4-Hydroxybenzoate + all-trans-Polyprenyl diphosphate => 4-Hydroxy-3-polyprenylbenzoate. all-trans-Polyprenyl diphosphate + 4-Hydroxybenzoate <=> 4-Hydroxy-3-polyprenylbenzoate + Diphosphate (R05000, EC 2.5.1.39). Catalysed by 4-hydroxybenzoate polyprenyltransferase: 101292017.
Step 2: 4-Hydroxy-3-polyprenylbenzoate => 3,4-Dihydroxy-5-polyprenylbenzoate. 4-Hydroxy-3-polyprenylbenzoate + 2 Reduced [2Fe-2S] ferredoxin + Oxygen + 2 H+ <=> 3,4-Dihydroxy-5-polyprenylbenzoate + 2 Oxidized [2Fe-2S] ferredoxin + H2O (R08770, EC 1.14.15.45). Catalysed by 4-hydroxy-3-polyprenylbenzoate 5-hydroxylase / 2-methoxy-6-polyprenylphenol 4-hydroxylase: 101298602.
Step 3: 3,4-Dihydroxy-5-polyprenylbenzoate => 3-Methoxy-4-hydroxy-5-polyprenylbenzoate. 3,4-Dihydroxy-5-polyprenylbenzoate + S-Adenosyl-L-methionine <=> 3-Methoxy-4-hydroxy-5-polyprenylbenzoate + S-Adenosyl-L-homocysteine (R08771, EC 2.1.1.114). Catalysed by polyprenyldihydroxybenzoate methyltransferase / 3-demethylubiquinol 3-O-methyltransferase: 101308783.
Step 4: 3-Methoxy-4-hydroxy-5-polyprenylbenzoate => 2-Polyprenyl-6-methoxyphenol. 3-Methoxy-4-hydroxy-5-polyprenylbenzoate <=> 2-Polyprenyl-6-methoxyphenol + CO2 (R08772, EC 4.1.1.130). Catalysed by 4-hydroxy-3-methoxy-5-polyprenylbenzoate decarboxylase: 101306810.
Step 5: 2-Polyprenyl-6-methoxyphenol => 2-Methoxy-6-all-trans-polyprenyl-1,4-benzoquinol. 2-Polyprenyl-6-methoxyphenol + 2 Reduced [2Fe-2S] ferredoxin + Oxygen + 2 H+ <=> 2-Methoxy-6-all-trans-polyprenyl-1,4-benzoquinol + 2 Oxidized [2Fe-2S] ferredoxin + H2O (R13426, EC 1.14.15.46). Catalysed by 4-hydroxy-3-polyprenylbenzoate 5-hydroxylase / 2-methoxy-6-polyprenylphenol 4-hydroxylase: 101298602.
Step 6: 2-Methoxy-6-all-trans-polyprenyl-1,4-benzoquinol => 5-Methoxy-2-methyl-3-(all-trans-polyprenyl)benzene-1,4-diol. S-Adenosyl-L-methionine + 2-Methoxy-6-all-trans-polyprenyl-1,4-benzoquinol <=> S-Adenosyl-L-homocysteine + 5-Methoxy-2-methyl-3-(all-trans-polyprenyl)benzene-1,4-diol (R09737, EC 2.1.1.201). Catalysed by 2-methoxy-6-polyprenyl-1,4-benzoquinol methylase: 101312334.
Step 7: 5-Methoxy-2-methyl-3-(all-trans-polyprenyl)benzene-1,4-diol => 2-Polyprenyl-3-methyl-6-methoxy-1,4-benzoquinone. Reaction R13456. No gene is listed for this step.
Step 8: 2-Polyprenyl-3-methyl-6-methoxy-1,4-benzoquinone => 2-Polyprenyl-3-methyl-5-hydroxy-6-methoxy-1,4-benzoquinone. Reaction R13408. No gene is listed for this step.
Step 9: 2-Polyprenyl-3-methyl-5-hydroxy-6-methoxy-1,4-benzoquinone => Ubiquinone. 2-Polyprenyl-3-methyl-5-hydroxy-6-methoxy-1,4-benzoquinone + S-Adenosyl-L-methionine <=> Ubiquinone + S-Adenosyl-L-homocysteine (R08781, EC 2.1.1.64). Catalysed by polyprenyldihydroxybenzoate methyltransferase / 3-demethylubiquinol 3-O-methyltransferase: 101308783.

Ascorbate biosynthesis, animals, glucose-1P => ascorbate (module M00129, partly present):
Step 1: D-Glucose 1-phosphate => UDP-glucose. UTP + D-Glucose 1-phosphate <=> Diphosphate + UDP-glucose (R00289, EC 2.7.7.9). Catalysed by UTP--glucose-1-phosphate uridylyltransferase: 101292634, 101297878.
Step 2: UDP-glucose => UDP-glucuronate. UDP-glucose + H2O + 2 NAD+ <=> UDP-glucuronate + 2 NADH + 2 H+ (R00286, EC 1.1.1.22). Catalysed by UDPglucose 6-dehydrogenase: 101291231, 101291759, 101292899, 101311843, 105350189.
Step 3: UDP-glucuronate => beta-D-Glucuronoside. Reaction R01383. No gene is listed for this step.
Step 4: beta-D-Glucuronoside => D-Glucuronate. Reaction R01478. No gene is listed for this step.
Step 5: D-Glucuronate => L-Gulonate. L-Gulonate + NADP+ <=> D-Glucuronate + NADPH + H+ (R01481, EC 1.1.1.2). Catalysed by alcohol dehydrogenase (NADP+): 101302157, 101308011, 101308102, 101308393, 101309170, 101310037.
Step 6: L-Gulonate => L-Gulono-1,4-lactone. Reaction R02933. No gene is listed for this step.
Step 7: L-Gulono-1,4-lactone => Ascorbate. L-Gulono-1,4-lactone + Oxygen <=> L-xylo-Hexulonolactone + Hydrogen peroxide (R03184, EC 1.1.3.8). Catalysed by L-gulonolactone oxidase: 101306399, 101309401, 101309682. Then: Ascorbate <=> L-xylo-Hexulonolactone (R00647). Non-enzymatic. Alternatively: L-Gulono-1,4-lactone + Oxygen <=> Ascorbate + Hydrogen peroxide (R10053, EC 1.1.3.8). Catalysed by L-gulonolactone oxidase: 101306399, 101309401, 101309682.

Pantothenate biosynthesis, valine/L-aspartate => pantothenate (module M00119, partly present):
Step 1: L-Valine <=> 3-Methyl-2-oxobutanoic acid. L-Valine + 2-Oxoglutarate <=> 3-Methyl-2-oxobutanoic acid + L-Glutamate (R01214, EC 2.6.1.42). Catalysed by branched-chain amino acid aminotransferase: 101290706, 101291791, 101298362, 101298386, 101298674, 101306476.
Step 2: 3-Methyl-2-oxobutanoic acid => 2-Dehydropantoate. 5,10-Methylenetetrahydrofolate + 3-Methyl-2-oxobutanoic acid + H2O <=> Tetrahydrofolate + 2-Dehydropantoate (R01226, EC 2.1.2.11). Catalysed by 3-methyl-2-oxobutanoate hydroxymethyltransferase: 101304334, 101308211.
Step 3: 2-Dehydropantoate => (R)-Pantoate. Reaction R02472. No gene is listed for this step.
Step 4: New starting compound: L-Aspartate => beta-Alanine. Reaction R00489. No gene is listed for this step.
Step 5: (R)-Pantoate + beta-Alanine => Pantothenate. ATP + (R)-Pantoate + beta-Alanine <=> AMP + Diphosphate + Pantothenate (R02473, EC 6.3.2.1). Catalysed by pantoate--beta-alanine ligase: 101298957.

C1-unit interconversion, prokaryotes (module M00140, partly present):
Step 1: Tetrahydrofolate => 5,10-Methylenetetrahydrofolate. 5,10-Methylenetetrahydrofolate + Glycine + H2O <=> Tetrahydrofolate + L-Serine (R00945, EC 2.1.2.1). Catalysed by glycine hydroxymethyltransferase: 101297180, 101297877, 101302297, 101303114, 101307837, 101310745.
Step 2: 5,10-Methylenetetrahydrofolate <=> 5,10-Methenyltetrahydrofolate. Reaction R01220. No gene is listed for this step.
Step 3: 5,10-Methenyltetrahydrofolate <=> 10-Formyltetrahydrofolate. Reaction R01655. No gene is listed for this step.
Step 4: 10-Formyltetrahydrofolate => Tetrahydrofolate. Tetrahydrofolate + Formate + ATP <=> ADP + Orthophosphate + 10-Formyltetrahydrofolate (R00943, EC 6.3.4.3). Catalysed by formate--tetrahydrofolate ligase: 101291704.

Further reactions:
* 2-Oxo-3-hydroxy-4-phosphobutanoate <=> O-Phospho-4-hydroxy-L-threonine. O-Phospho-4-hydroxy-L-threonine + 2-Oxoglutarate <=> 2-Oxo-3-hydroxy-4-phosphobutanoate + L-Glutamate (R05085, EC 2.6.1.52). Catalysed by phosphoserine aminotransferase: 101302583.
* Pyridoxine phosphate => Pyridoxal phosphate. Pyridoxine phosphate + Oxygen <=> Hydrogen peroxide + Pyridoxal phosphate (R00278, EC 1.4.3.5). Catalysed by pyridoxamine 5'-phosphate oxidase: 101306166.
* L-Glutamine => Carbamoyl phosphate. 2 ATP + L-Glutamine + HCO3- + H2O <=> 2 ADP + Orthophosphate + L-Glutamate + Carbamoyl phosphate (R00575, EC 6.3.5.5). Catalysed by carbamoyl-phosphate synthase large subunit: 101311919; carbamoyl-phosphate synthase small subunit: 101305472, 101311362.
* Carbamoyl phosphate => N-Carbamoyl-L-aspartate. Carbamoyl phosphate + L-Aspartate <=> Orthophosphate + N-Carbamoyl-L-aspartate (R01397, EC 2.1.3.2). Catalysed by aspartate carbamoyltransferase catalytic subunit: 101296168, 101312188.
* N-Carbamoyl-L-aspartate => (S)-Dihydroorotate. (S)-Dihydroorotate + H2O <=> N-Carbamoyl-L-aspartate (R01993, EC 3.5.2.3). Catalysed by dihydroorotase: 101307131.
* (S)-Dihydroorotate => Orotate. (S)-Dihydroorotate + Quinone <=> Orotate + Hydroquinone (R01868, EC 1.3.5.2). Catalysed by dihydroorotate dehydrogenase: 101294340.
* Orotate + 5-Phospho-alpha-D-ribose 1-diphosphate => Orotidine 5'-phosphate. Orotidine 5'-phosphate + Diphosphate <=> Orotate + 5-Phospho-alpha-D-ribose 1-diphosphate (R01870, EC 2.4.2.10). Catalysed by uridine monophosphate synthetase: 101310257.
* Orotidine 5'-phosphate => UMP. Orotidine 5'-phosphate <=> UMP + CO2 (R00965, EC 4.1.1.23). Catalysed by uridine monophosphate synthetase: 101310257.
* 3-Aminopropanal => beta-Alanine. 3-Aminopropanal + NAD+ + H2O <=> beta-Alanine + NADH + H+ (R00904, EC 1.2.1.3). Catalysed by aldehyde dehydrogenase (NAD+): 101298221, 101309287, 101310892, 101311183, 101311533, 101313059.
* 8-Amino-7-(carboxyamino)nonanoate => Dethiobiotin. 8-Amino-7-(carboxyamino)nonanoate + ATP <=> Dethiobiotin + ADP + Orthophosphate (R12934, EC 6.3.3.3). Catalysed by bifunctional dethiobiotin synthetase / spermidine---8-amino-7-oxononanoate transaminase: 101311473.
* D-Ribose 5-phosphate + D-Glyceraldehyde 3-phosphate + L-Glutamine => Pyridoxal phosphate. D-Ribose 5-phosphate + D-Glyceraldehyde 3-phosphate + L-Glutamine <=> Pyridoxal phosphate + L-Glutamate + 3 H2O + Orthophosphate (R10089, EC 4.3.3.6). Catalysed by pyridoxal 5'-phosphate synthase pdxS subunit: 101293315, 101293378, 101311692; pyridoxal 5'-phosphate synthase pdxT subunit: 101313491.
* Chorismate => 4-Amino-4-deoxychorismate. Chorismate + L-Glutamine <=> 4-Amino-4-deoxychorismate + L-Glutamate (R01716, EC 2.6.1.85). Catalysed by para-aminobenzoate synthetase: 101299623.
* 4-Amino-4-deoxychorismate => 4-Aminobenzoate. 4-Amino-4-deoxychorismate <=> 4-Aminobenzoate + Pyruvate (R05553, EC 4.1.3.38). Catalysed by 4-amino-4-deoxychorismate lyase: 101294994, 101307852.
* Phylloquinone => Phylloquinol. Phylloquinone + NADH + H+ <=> Phylloquinol + NAD+ (R03816, EC 1.6.5.2). Catalysed by NAD(P)H dehydrogenase (quinone): 101298026, 101299748, 101301946, 101307063, 101312908.
* Heme => Heme O. Heme + H2O + trans,trans-Farnesyl diphosphate <=> Heme O + Diphosphate (R07411, EC 2.5.1.141). Catalysed by heme o synthase: 101302413.
* Heme O => Heme A. Heme O + H2O + 2 Acceptor <=> Heme A + 2 Reduced acceptor (R07412, EC 1.17.99.9). Catalysed by heme a synthase: 101297227, 101307356.
* GTP => 7,8-Dihydroneopterin 3'-triphosphate. GTP + H2O <=> 7,8-Dihydroneopterin 3'-triphosphate + Formate (R00424, EC 3.5.4.16). Catalysed by GTP cyclohydrolase IA: 101307844.
* 4-Methyl-5-(2-phosphooxyethyl)thiazole + 4-Amino-5-hydroxymethyl-2-methylpyrimidine diphosphate => Thiamin monophosphate. 4-Amino-5-hydroxymethyl-2-methylpyrimidine diphosphate + 4-Methyl-5-(2-phosphooxyethyl)thiazole <=> Diphosphate + Thiamin monophosphate (R03223, EC 2.5.1.3). Catalysed by hydroxymethylpyrimidine kinase / phosphomethylpyrimidine kinase / thiamine-phosphate diphosphorylase: 101301972.
* Menaquinone => Menaquinol. Menaquinone + H+ + NADH <=> Menaquinol + NAD+ (R02964, EC 1.6.5.2). Catalysed by NAD(P)H dehydrogenase (quinone): 101298026, 101299748, 101301946, 101307063, 101312908.
* NAD+ => NADP+. ATP + NAD+ <=> ADP + NADP+ (R00104, EC 2.7.1.23). Catalysed by NAD+ kinase: 101290724, 101308934, 101315414.
* Dihydrofolate <=> Folate. Dihydrofolate + NAD+ <=> Folate + NADH + H+ (R02235, EC 1.5.1.3). Catalysed by dihydrofolate reductase / thymidylate synthase: 101310472.
* Folate => Tetrahydrofolate. Tetrahydrofolate + 2 NAD+ <=> Folate + 2 NADH + 2 H+ (R00937, EC 1.5.1.3). Catalysed by dihydrofolate reductase / thymidylate synthase: 101310472.
* Tetrahydrofolate <=> THF-L-glutamate. ATP + Tetrahydrofolate + L-Glutamate <=> ADP + Orthophosphate + THF-L-glutamate (R00942, EC 6.3.2.17). Catalysed by folylpolyglutamate synthase: 101300744, 101308711.
* Folate => Tetrahydrofolate. Tetrahydrofolate + 2 NADP+ <=> Folate + 2 NADPH + 2 H+ (R00940, EC 1.5.1.3). Catalysed by dihydrofolate reductase / thymidylate synthase: 101310472.
* Dihydrofolate <=> Folate. Dihydrofolate + NADP+ <=> Folate + NADPH + H+ (R02236, EC 1.5.1.3). Catalysed by dihydrofolate reductase / thymidylate synthase: 101310472.
* UDP-glucuronate <=> UDP-D-galacturonate (R01385, EC 5.1.3.6). Catalysed by UDP-glucuronate 4-epimerase: 101293767, 101298360, 101298705, 101312817.
* D-Galacturonate => L-Galactonate. L-Galactonate + NADP+ <=> D-Galacturonate + NADPH + H+ (R07676, EC 1.1.1.365). Catalysed by D-galacturonate reductase: 101312822.
* 4-Amino-5-hydroxymethyl-2-methylpyrimidine => 4-Amino-2-methyl-5-(phosphooxymethyl)pyrimidine. ATP + 4-Amino-5-hydroxymethyl-2-methylpyrimidine <=> ADP + 4-Amino-2-methyl-5-(phosphooxymethyl)pyrimidine (R03471, EC 2.7.1.49). Catalysed by hydroxymethylpyrimidine kinase / phosphomethylpyrimidine kinase / thiamine-phosphate diphosphorylase: 101301972.
* 5-(2-Hydroxyethyl)-4-methylthiazole => 4-Methyl-5-(2-phosphooxyethyl)thiazole. ATP + 5-(2-Hydroxyethyl)-4-methylthiazole <=> ADP + 4-Methyl-5-(2-phosphooxyethyl)thiazole (R04448, EC 2.7.1.50). Catalysed by hydroxyethylthiazole kinase: 101311282.
* Enzyme N6-(dihydrolipoyl)lysine <=> Enzyme N6-(lipoyl)lysine. Enzyme N6-(dihydrolipoyl)lysine + NAD+ <=> Enzyme N6-(lipoyl)lysine + NADH + H+ (R07618, EC 1.8.1.4). Catalysed by dihydrolipoyl dehydrogenase: 101293278, 101312911.
* Pyridoxal <=> Pyridoxal phosphate. Pyridoxal phosphate + H2O <=> Pyridoxal + Orthophosphate (R00173, EC 3.1.3.74). Catalysed by pyridoxal phosphate phosphatase PHOSPHO2: 101300336, 101305906, 101313834.
* Pyridoxal <=> Pyridoxal phosphate. ATP + Pyridoxal <=> ADP + Pyridoxal phosphate (R00174, EC 2.7.1.35). Catalysed by pyridoxine kinase: 101304704.
* L-Methionine => S-Adenosyl-L-methionine. Orthophosphate + Diphosphate + S-Adenosyl-L-methionine <=> ATP + L-Methionine + H2O (R00177, EC 2.5.1.6). Catalysed by S-adenosylmethionine synthetase: 101291090, 101293695, 101298919, 101313011.
* Nicotinamide => Nicotinate. Nicotinamide + H2O <=> Nicotinate + Ammonia (R01268, EC 3.5.1.19). Catalysed by nicotinamidase: 101301428.
* Nicotinate => Nicotinate D-ribonucleotide. Nicotinate D-ribonucleotide + Diphosphate + ADP + Orthophosphate <=> Nicotinate + 5-Phospho-alpha-D-ribose 1-diphosphate + ATP + H2O + H+ (R01724, EC 6.3.4.21). Catalysed by nicotinate phosphoribosyltransferase: 101291174.
* Pyridoxine <=> Pyridoxine phosphate. ATP + Pyridoxine <=> ADP + Pyridoxine phosphate (R01909, EC 2.7.1.35). Catalysed by pyridoxine kinase: 101304704.
* Pyridoxine <=> Pyridoxine phosphate. Pyridoxine + Orthophosphate <=> Pyridoxine phosphate + H2O (R01911, EC 3.1.3.74). Catalysed by pyridoxal phosphate phosphatase PHOSPHO2: 101300336, 101305906, 101313834.
* 3-(4-Hydroxyphenyl)pyruvate => Homogentisate. 3-(4-Hydroxyphenyl)pyruvate + Oxygen <=> Homogentisate + CO2 (R02521, EC 1.13.11.27). Catalysed by 4-hydroxyphenylpyruvate dioxygenase: 101313724.
* L-Cysteine => [Enzyme]-S-sulfanylcysteine. [Enzyme]-cysteine + L-Cysteine <=> [Enzyme]-S-sulfanylcysteine + L-Alanine (R07460, EC 2.8.1.7). Catalysed by cysteine desulfurase: 101300282.
* Retinol <=> Retinal. Retinol + NADP+ <=> Retinal + NADPH + H+ (R08379, EC 1.1.1.300). Catalysed by retinol dehydrogenase 12: 101295243.
* THF-polyglutamate <=> THF-polyglutamate. ATP + THF-polyglutamate(n) + L-Glutamate <=> ADP + Orthophosphate + THF-polyglutamate(n+1) (R04241, EC 6.3.2.17). Catalysed by folylpolyglutamate synthase: 101300744, 101308711.
* THF-polyglutamate => Tetrahydrofolate. THF-polyglutamate + (n-1) H2O <=> Tetrahydrofolate + (n-1) L-Glutamate (R04242, EC 3.4.19.9). Catalysed by gamma-glutamyl hydrolase: 101290933.

Modules complete in this genome:
* Tocopherol/tocotorienol biosynthesis, homogentisate + phytyl/geranylgeranyl-PP => tocopherol/tocotorienol (M00112)
* Riboflavin biosynthesis, plants and bacteria, GTP => riboflavin/FMN/FAD (M00125)
* Tetrahydrofolate biosynthesis, GTP => THF (M00126)
* Adenine ribonucleotide biosynthesis, IMP => ADP,ATP (M00049)
* Pyrimidine ribonucleotide biosynthesis, UMP => UDP/UTP,CDP/CTP (M00052)
* Ascorbate biosynthesis, plants, fructose-6P => ascorbate (M00114)
* NAD biosynthesis, aspartate => quinolinate => NAD (M00115)
* Glutathione biosynthesis, glutamate => glutathione (M00118)
* Coenzyme A biosynthesis, pantothenate => CoA (M00120)
* Heme biosynthesis, plants and bacteria, glutamate => heme (M00121)
* Biotin biosynthesis, pimeloyl-ACP/CoA => biotin (M00123)
* Lipoic acid biosynthesis, plants and bacteria, octanoyl-ACP => dihydrolipoyl-E2/H (M00881)
* Lipoic acid biosynthesis, eukaryotes, octanoyl-ACP => dihydrolipoyl-H (M00882)
* Molybdenum cofactor biosynthesis, GTP => molybdenum cofactor (M00880)
* Phylloquinone biosynthesis, chorismate (+ phytyl-PP) => phylloquinol (M00932)
* Plastoquinone biosynthesis, homogentisate + solanesyl-PP => plastoquinol (M00933)
* Pyridoxal phosphate biosynthesis, R5P + glyceraldehyde-3P + glutamine => pyridoxal-P (M00916)
* Thiamine biosynthesis, plants, AIR (+ NAD+) => TMP/thiamine/TPP (M00897)
